Pathway: Ubiquinone and other terpenoid-quinone biosynthesis - Mycobacterium canettii CIPT 140060008
KEGG pathway mcq00130
Organism: Mycobacterium canettii CIPT 140060008 (Prokaryotes > Bacteria > Actinomycetota > Mycobacterium)
Projected from a reference pathway through KEGG orthologs, so not all of it need apply to this organism.
Class: Metabolism > Metabolism of cofactors and vitamins

Ubiquinone (UQ), also called coenzyme Q, and plastoquinone (PQ) are electron carriers in oxidative phosphorylation and photosynthesis, respectively. The quinoid nucleus of ubiquinone is derived from the shikimate pathway; 4-hydroxybenzoate is directly formed from chorismate in bacteria, while it can be formed from either chorismate or tyrosine in yeast. The following biosynthesis of terpenoid moiety involves reactions of prenylation, decarboxylation, and three hydroxylations alternating with three methylations. The order of these reactions are somewhat different between bacteria and yeast. Phylloquinone (vitamin K1), menaquinone (vitamin K2), and tocopherol (vitamin E) are fat-soluble vitamins. Phylloquinone is a compound present in all photosynthetic plants serving as a cofactor for photosystem I-mediated electron transport. Menaquinone is an obligatory component of the electron-transfer pathway in bacteria.

Menaquinone biosynthesis, chorismate (+ polyprenyl-PP) => menaquinol (module M00116, partly present):
1. Chorismate <=> Isochorismate (R01717, EC 5.4.4.2). Catalysed by isochorismate synthase: BN44_60735.
2. Isochorismate => 2-Succinyl-5-enolpyruvyl-6-hydroxy-3-cyclohexene-1-carboxylate. Isochorismate + 2-Oxoglutarate <=> 2-Succinyl-5-enolpyruvyl-6-hydroxy-3-cyclohexene-1-carboxylate + CO2 (R08165, EC 2.2.1.9). Catalysed by 2-succinyl-5-enolpyruvyl-6-hydroxy-3-cyclohexene-1-carboxylate synthase: menD (BN44_10616).
3. 2-Succinyl-5-enolpyruvyl-6-hydroxy-3-cyclohexene-1-carboxylate => (1R,6R)-6-Hydroxy-2-succinylcyclohexa-2,4-diene-1-carboxylate. Reaction R08166. No gene is listed for this step.
4. (1R,6R)-6-Hydroxy-2-succinylcyclohexa-2,4-diene-1-carboxylate => 2-Succinylbenzoate. 2-Succinylbenzoate + H2O <=> (1R,6R)-6-Hydroxy-2-succinylcyclohexa-2,4-diene-1-carboxylate (R04031, EC 4.2.1.113). Catalysed by o-succinylbenzoate synthase: menC (BN44_10614).
5. 2-Succinylbenzoate => 2-Succinylbenzoyl-CoA. ATP + 2-Succinylbenzoate + CoA <=> AMP + Diphosphate + 2-Succinylbenzoyl-CoA (R04030, EC 6.2.1.26). Catalysed by o-succinylbenzoate---CoA ligase: menE (BN44_10603).
6. 2-Succinylbenzoyl-CoA <=> 1,4-Dihydroxy-2-naphthoyl-CoA. 2-Succinylbenzoyl-CoA <=> 1,4-Dihydroxy-2-naphthoyl-CoA + H2O (R07263, EC 4.1.3.36). Catalysed by naphthoate synthase: menB (BN44_10609).
7. 1,4-Dihydroxy-2-naphthoyl-CoA => 1,4-Dihydroxy-2-naphthoate. 1,4-Dihydroxy-2-naphthoyl-CoA + H2O <=> 1,4-Dihydroxy-2-naphthoate + CoA (R07262, EC 3.1.2.28). Catalysed by 1,4-dihydroxy-2-naphthoyl-CoA hydrolase: BN44_40108.
8. 1,4-Dihydroxy-2-naphthoate + all-trans-Polyprenyl diphosphate => Demethylmenaquinol. all-trans-Polyprenyl diphosphate + 1,4-Dihydroxy-2-naphthoate <=> Demethylmenaquinol + Diphosphate + CO2 (R10757, EC 2.5.1.74). Catalysed by 1,4-dihydroxy-2-naphthoate polyprenyltransferase: menA (BN44_10594).
9. Demethylmenaquinol => Menaquinol. Demethylmenaquinol + S-Adenosyl-L-methionine <=> Menaquinol + S-Adenosyl-L-homocysteine (R09736, EC 2.1.1.163). Catalysed by demethylmenaquinone methyltransferase / 2-methoxy-6-polyprenyl-1,4-benzoquinol methylase: ubiE (BN44_10619).

Further reactions:
  2-Methoxy-6-all-trans-polyprenyl-1,4-benzoquinol => 5-Methoxy-2-methyl-3-(all-trans-polyprenyl)benzene-1,4-diol. S-Adenosyl-L-methionine + 2-Methoxy-6-all-trans-polyprenyl-1,4-benzoquinol <=> S-Adenosyl-L-homocysteine + 5-Methoxy-2-methyl-3-(all-trans-polyprenyl)benzene-1,4-diol (R09737, EC 2.1.1.201). Catalysed by demethylmenaquinone methyltransferase / 2-methoxy-6-polyprenyl-1,4-benzoquinol methylase: ubiE.
  Chorismate <=> 4-Hydroxybenzoate. 4-Hydroxybenzoate + Pyruvate <=> Chorismate (R01302, EC 4.1.3.40). Catalysed by chorismate lyase: BN44_60424.
  2-Polyprenyl-6-methoxy-1,4-benzoquinone + S-Adenosyl-L-methionine <=> 2-Polyprenyl-3-methyl-6-methoxy-1,4-benzoquinone + S-Adenosyl-L-homocysteine (R08774). Catalysed by demethylmenaquinone methyltransferase / 2-methoxy-6-polyprenyl-1,4-benzoquinol methylase: ubiE.

Compounds on the reference map, across all species:
L-Tyrosine; 4-Hydroxybenzoate; p-Coumaroyl-CoA; Chorismate; Geranyl diphosphate; Geranylgeranyl diphosphate; Ubiquinol; trans-Cinnamate; Homogentisate; 4-Coumarate; Menaquinone; Isochorismate; 3-(4-Hydroxyphenyl)pyruvate; Phylloquinone; alpha-Tocopherol; gamma-Tocopherol; 2-Succinylbenzoate; 4-Hydroxybenzoyl-CoA; 2-Succinylbenzoyl-CoA; Phylloquinol; 1,4-Dihydroxy-2-naphthoate; (R)-3-(4-Hydroxyphenyl)lactate; 4-(beta-D-Glucosyloxy)benzoate; all-trans-Nonaprenyl diphosphate; Phytyl diphosphate; 2-Polyprenylphenol; (1R,6R)-6-Hydroxy-2-succinylcyclohexa-2,4-diene-1-carboxylate; Menaquinol; all-trans-Polyprenyl diphosphate; 4-Hydroxy-3-polyprenylbenzoate; Vitamin K1 epoxide; Spirodilactone; Geranylhydroquinone; 2-Phytyl-1,4-naphthoquinone; delta-Tocopherol; beta-Tocopherol; alpha-Tocotrienol; beta-Tocotrienol; gamma-Tocotrienol; delta-Tocotrienol; 1,4-Dihydroxy-2-naphthoyl-CoA; 2-Methyl-6-phytylquinol; 2,3-Dimethyl-5-phytylquinol; 2-Succinyl-5-enolpyruvyl-6-hydroxy-3-cyclohexene-1-carboxylate; Plastoquinol-9; Futalosine; Dehypoxanthine futalosine; Cyclic dehypoxanthine futalosine; 1,4-Dihydroxy-6-naphthoate; Shikonin; 2-Polyprenyl-6-hydroxyphenol; 2-Polyprenyl-6-methoxyphenol; 3,4-Dihydroxy-5-polyprenylbenzoate; 3-Methoxy-4-hydroxy-5-polyprenylbenzoate; 2-Methyl-6-solanyl-1,4-benzoquinol; Geranyl-hydroxybenzoate; 3''-Hydroxy-geranylhydroquinone; Deoxyshikonin; Dihydroechinofuran; Dihydroshikonofuran; Demethylmenaquinol; 2-Methoxy-6-all-trans-polyprenyl-1,4-benzoquinol; 5-Methoxy-2-methyl-3-(all-trans-polyprenyl)benzene-1,4-diol; 2,3-Epoxymenaquinone; 6-Geranylgeranyl-2-methylbenzene-1,4-diol; 6-Geranylgeranyl-2,3-dimethylbenzene-1,4-diol; 3-[(1-Carboxyvinyl)oxy]benzoate; 6-Amino-6-deoxyfutalosine; Demethylphylloquinol; 3-Demethylubiquinol; 2-Carboxy-1,4-naphthoquinone

Related pathways:
  Oxidative phosphorylation; Phenylalanine, tyrosine and tryptophan biosynthesis; Terpenoid backbone biosynthesis
